Pyruvate Metabolism in Escherichia coli str. K-12 substr. MG1655
Subsystem of iteration2_140601_ijo1366_netrxn_irreversible (dmccloskey/SBaaS), a genome-scale metabolic model of Escherichia coli str. K-12 substr. MG1655. It holds 15 reactions and 22 genes.

- Oxaloacetate + H+ => Pyruvate + CO2 in the cytoplasm. oxaloacetate decarboxylase (EC 1.1.1.38, 1.1.1.40, 4.1.1.3), encoded by eda [b1850].
- Pyruvate + CoA => Acetyl-CoA + Formate in the cytoplasm. pyruvate formate lyase (EC 2.3.1.54), encoded by (pflA [b0902] and pflB [b0903]) or (pflA [b0902] and tdcE [b3114]) or (pflD [b3951] and pflC [b3952]) or ((pflA [b0902] and pflB [b0903]) and grcA [b2579]).
- Acetyl-CoA + Phosphate => Acetyl phosphate + CoA in the cytoplasm. phosphotransacetylase (EC 2.3.1.8), encoded by pta [b2297] or eutD [b2458].
- ADP + Acetyl phosphate => Acetate + ATP in the cytoplasm. ACKr_reverse, encoded by tdcD [b3115] or ackA [b2296] or purT [b1849].
- Acetate + ATP => ADP + Acetyl phosphate in the cytoplasm. acetate kinase (EC 2.7.2.1, 2.7.2.15), encoded by tdcD [b3115] or ackA [b2296] or purT [b1849].
- CoA + Acetyl phosphate => Acetyl-CoA + Phosphate in the cytoplasm. PTAr_reverse, encoded by pta [b2297] or eutD [b2458].
- Acetyl-CoA + NADH + H+ => NAD+ + Acetaldehyde + CoA in the cytoplasm. ACALD_reverse, encoded by mhpF [b0351] or adhE [b1241].
- NAD+ + Acetaldehyde + CoA => Acetyl-CoA + NADH + H+ in the cytoplasm. acetaldehyde dehydrogenase (acetylating) (EC 1.2.1.10), encoded by mhpF [b0351] or adhE [b1241].
- Acetyl-CoA + 2 Flavodoxin reduced + H+ + CO2 => Pyruvate + 2 flavodoxin semi oxidized + CoA in the cytoplasm. POR5_reverse, encoded by (fldA [b0684] and ydbK [b1378]) or (fldB [b2895] and ydbK [b1378]).
- Pyruvate + 2 flavodoxin semi oxidized + CoA => Acetyl-CoA + 2 Flavodoxin reduced + H+ + CO2 in the cytoplasm. pyruvate synthase, encoded by (fldA [b0684] and ydbK [b1378]) or (fldB [b2895] and ydbK [b1378]).
- Pyruvate + NADH + H+ => D-Lactate + NAD+ in the cytoplasm. LDH_D_reverse, encoded by dld [b2133] or ldhA [b1380].
- D-Lactate + NAD+ => Pyruvate + NADH + H+ in the cytoplasm. D-lactate dehydrogenase (EC 1.1.1.28), encoded by dld [b2133] or ldhA [b1380].
- NADH + Acetaldehyde + H+ => Ethanol + NAD+ in the cytoplasm. ALCD2x_reverse, encoded by adhP [b1478] or adhE [b1241] or frmA [b0356].
- Ethanol + NAD+ => NADH + Acetaldehyde + H+ in the cytoplasm. alcohol dehydrogenase (ethanol) (EC 1.1.1.1, 1.1.1.71), encoded by adhP [b1478] or adhE [b1241] or frmA [b0356].
- ATP + Acetate + CoA => Acetyl-CoA + Diphosphate + AMP in the cytoplasm. acetyl-CoA synthetase (EC 6.2.1.1), encoded by acs [b4069].